metaCycRxns (SysBioChalmers/RAVEN): serotonin and melatonin biosynthesis
Organism: an organism or community that the file does not name
4 reactions.

reaction | equation | compartment | EC | gene rule | PMID
TRYPTOPHAN-5-MONOOXYGENASE-RXN: L-tryptophan hydroxylase | Tetrahydrobiopterin + O2 + L-Tryptophan → 5-HTP + (6R)-6-(L-erythro-1,2-dihydroxypropyl)-5,6,7,8-tetrahydro-4a-hydroxypterin | several | 1.14.16.4 | - | -
RXN3DJ-170: 5-hydroxytryptophan decarboxylase | 5-HTP + H+ → CO2 + Serotonin | several | 4.1.1.28 | - | -
RXN3DJ-35528: Acetyl-CoA:aralkylamine N-acetyltransferase | Acetyl-CoA + Serotonin → CoA + N-Acetylserotonin + H+ | several | 2.3.1.87 | - | -
ACETYLSEROTONIN-O-METHYLTRANSFERASE-RXN: S-Adenosyl-L-homocysteine:N-acetylserotonin O-methyltransferase | N-Acetylserotonin + S-Adenosyl-L-methionine → S-Adenosyl-homocysteine + Melatonin + H+ | several | 2.1.1.4 | - | -